iRS1597 (opencobra/m_model_collection): Lysine degradation
Organism: Arabidopsis thaliana
7 reactions and 8 genes.
The model file names no subsystems; reactions are grouped by the subsystem or pathway that their identifiers have in BiGG, VMH, KEGG or MetaCyc, so a group may be only a fragment of its pathway.

1. 2-Oxoadipate:lipoamde 2-oxidoreductase(decarboxylating and (R01940_c)
   Enzyme N6-(lipoyl)lysine + H+ + 2-Oxoadipate -> [Dihydrolipoyllysine-residue succinyltransferase] + CO2  (cytoplasm)
   Genes: AT3G55410 and AT5G65750

2. Glutaryl-CoA:dihydrolipoamide S-succinyltransferase (R02571_c)
   [Dihydrolipoyllysine-residue succinyltransferase] + CoA <-> Enzyme N6-(dihydrolipoyl)lysine + Glutaryl-CoA  (cytoplasm)
   Genes: AT4G26910 and AT5G55070

3. Glutaryl-CoA:(acceptor) 2,3-oxidoreductase (decarboxylating) (R02488_c)
   Glutaryl-CoA + Hydrogen-acceptor -> Crotonoyl-CoA + Hydrogen-donor + CO2  (cytoplasm)

4. 5,10-Methylenetetrahydrofolate:glycine hydroxymethyltransferase (R03284_c)
   3-Hydroxy-N6,N6,N6-trimethyl-L-lysine -> 4-Trimethylammoniobutanal + Glycine  (cytoplasm)
   Genes: THA2 [AT3G04520] or HPL1 [AT4G15440]

5. 4-Trimethylammoniobutanal:NAD+ 1-oxidoreductase; (R03283_c)
   4-Trimethylammoniobutanal + H2O + NAD+ -> NADH + H+ + 4-Trimethylammoniobutanoate  (cytoplasm)

6. S-Adenosyl-L-methionine:cytochrome-c-L-lysine N6-methyltransferase (R04867_c)
   Protein N6,N6,N6-trimethyl-L-lysine + S-Adenosyl-L-homocysteine <-> Protein N6,N6-dimethyl-L-lysine + S-Adenosyl-L-methionine  (cytoplasm)
   Genes: SDG25 [AT5G42400]

7. N6-(L-1,3-Dicarboxypropyl)-L-lysine:NAD+ oxidoreductase; (R02313_c)
   H2O + NAD+ + N6-(L-1,3-Dicarboxypropyl)-L-lysine <-> L-2-Aminoadipate 6-semialdehyde + H+ + L-Glutamate + NADH  (cytoplasm)
   Genes: AT4G33150